A KEGG organism pathway
Organism: Erwinia pyrifoliae Ep1/96 (Prokaryotes > Bacteria > Enterobacteria > Erwinia)
The steps and any description are KEGG's general ones. This genome's genes are matched to them by orthology.

[Genes]
secA (EpC_07520): Protein translocase subunit SecA [K03070; EC 7.4.2.8]
secB (EpC_01010): preprotein translocase subunit SecB [K03071]
secD (EpC_26520): preprotein translocase subunit SecD [K03072]
secE (EpC_02420): preprotein translocase subunit SecE [K03073]
secF (EpC_26510): preprotein translocase subunit SecF [K03074]
secG (EpC_03580): preprotein translocase subunit SecG [K03075]
secY (EpC_33540): preprotein translocase subunit SecY [K03076]
lepB (EpC_10040): Signal peptidase I [K03100; EC 3.4.21.89]
lspA (EpC_07010): Lipoprotein signal peptidase [K03101; EC 3.4.23.36]
ffh (EpC_27840): Signal recognition particle protein (Fifty-four homolog) [K03106; EC 3.6.5.4]
ftsY (EpC_34880): fused signal recognition particle receptor [K03110]
tatA (EpC_02250): sec-independent protein translocase protein TatA [K03116]
tatB (EpC_02260): sec-independent protein translocase protein TatB [K03117]
tatC (EpC_02270): sec-independent protein translocase protein TatC [K03118]
yajC (EpC_26530): preprotein translocase subunit YajC [K03210]
oxaA (EpC_36730): YidC/Oxa1 family membrane protein insertase [K03217]
tatE (EpC_24950): sec-independent protein translocase protein TatE [K03425]
secM (EpC_07510): secretion monitor [K13301]

The pathway described above: Protein export - Erwinia pyrifoliae Ep1/96
KEGG pathway epy03060
Class: Genetic Information Processing > Folding, sorting and degradation
